Path2Models BMID000000142472: Nicotinate and nicotinamide metabolism
Organism: Chlamydia trachomatis E/SotonE8
4 reactions and 2 genes.
The model assigns no subsystems; reactions are grouped by the KEGG pathway of their KEGG reaction, so a group may be only a fragment of its pathway. Arrows are two-way because the pipeline did not curate directions.

reaction | equation | compartment | EC | gene rule | PMID
Nicotinate D-ribonucleotide phosphohydrolase | nicotinate beta-D-ribonucleotide + H2O <=> beta-D-ribosylnicotinate + phosphate | intracellular | 3.1.3.5 | SOTONE8_00230 | -
NADP+ 2'-phosphohydrolase | H2O + NADP(+) <=> NAD(+) + phosphate | intracellular | 3.1.3.- | - | -
NAD+ phosphohydrolase | H2O + NAD(+) <=> 2 H(+) + AMP + beta-nicotinamide D-ribonucleotide | intracellular | 3.6.1.22, 3.6.1.9, 6.5.1.2 | - | -
Nicotinamide ribonucleotide phosphohydrolase | H2O + beta-nicotinamide D-ribonucleotide <=> beta-nicotinamide D-riboside + phosphate | intracellular | 3.1.3.5 | SOTONE8_00230 or MetaCyc_GJU4_229_MONOMER | -